The Consensus Genome-Scale Metabolic Model of Yeast (kaistsystemsbiology/MEResource): Glycerolipid metabolism
Organism: Saccharomyces cerevisiae S288C
7 reactions and 10 genes.
The model file names no subsystems; reactions are grouped by the subsystem or pathway that their identifiers have in BiGG, VMH, KEGG or MetaCyc, so a group may be only a fragment of its pathway.

reaction | equation | compartment | EC | gene rule | PMID
ALCD19y: alcohol dehydrogenase (glycerol, NADP) | D-glyceraldehyde + H+ + NADPH => glycerol + NADP(+) | cytoplasm | 1.1.1.-, 1.1.1.21 | YPR1 [YDR368W] or GRE3 [YHR104W] | 12210903
GLYCDy: glycerol dehydrogenase (NADP-dependent) | glycerol + NADP(+) => glycerone + H+ + NADPH | cytoplasm | 1.1.1.156 | GCY1 [YOR120W] | 11113971
DHAK: dihydroxyacetone kinase | ATP + glycerone => ADP + dihydroxyacetone phosphate + H+ | cytoplasm | 2.7.1.28, 2.7.1.29 | DAK2 [YFL053W] or DAK1 [YML070W] | -
r_4277: acyl-CoA:sn-glycerol-3-phosphate 1-O-acyltransferase | Acyl-CoA + 1-acyl-sn-glycerol 3-phosphate <=> CoA + 1,2-diacyl-sn-glycerol 3-phosphate | endoplasmic reticulum | 2.3.1.51 | ICT1 [YLR099C] or LOA1 [YPR139C] | -
GLYALDDr: D-Glyceraldehyde:NAD+ oxidoreductase | D-glyceraldehyde + H2O + NAD <=> 2 H+ + NADH + D-Glycerate | cytoplasm | 1.2.1.3 | HFD1 [YMR110C] | -
G3PDm: glycerol-3-phosphate dehydrogenase (fad) | FAD + glycerol 3-phosphate + H+ => dihydroxyacetone phosphate + FADH2 | mitochondrion | 1.1.5.3 | GUT2 [YIL155C] | -
G3PD1irm: glycerol-3-phosphate dehydrogenase (NAD) | dihydroxyacetone phosphate + H+ + NADH => glycerol 3-phosphate + NAD | mitochondrion | 1.1.1.8 | GPD2 [YOL059W] | -